De Novo Triacylglycerol Biosynthesis TG(21:0/a-15:0/i-13:0) (SMP0109629, PW110672)

Organism: Bos taurus
Category: Metabolic

Description
A triglyceride (TG, triacylglycerol, TAG, or triacylglyceride) is an ester derived from glycerol and three fatty acids. Triglycerides are the main constituents of body fat in humans and other animals, as well as vegetable fat. They are also present in the blood to enable the bidirectional transference of adipose fat and blood glucose from the liver, and are a major component of human skin oils (Wikipedia). De novo biosynthesis of triglycerides is also known as the phosphatidic acid pathway, and it is mainly associated with the liver and adipose tissue. All membrane-localized enzymes are coloured dark green in the image. First, dihydroxyacetone phosphate (or glycerone phosphate) from glycolysis is used by the cytosolic enzyme glycerol-3-phosphate dehydrogenase [NAD(+)] to synthesize sn-glycerol 3-phosphate. Second, the mitochondrial outer membrane enzyme glycerol-3-phosphate acyltransferase esterifies an acyl-group to the sn-1 position of sn-glycerol 3-phosphate to form 1-acyl-sn-glycerol 3-phosphate (lysophosphatidic acid or LPA). The next three steps are localized to the endoplasmic reticulum membrane. The enzyme 1-acyl-sn-glycerol-3-phosphate acyltransferase converts LPA into phosphatidic acid (1,2-diacyl-sn-glycerol 3-phosphate) by esterifying an acyl-group to the sn-2 position of the glycerol backbone. Next, magnesium-dependent phosphatidate phosphatase catalyzes the conversion of phosphatidic acid into diacylglycerol. Last, the enzyme diacylglycerol O-acyltransferase synthesizes triacylglycerol from diacylglycerol and a fatty acyl-CoA.

Reactions and transport
1. NADH + Dihydroxyacetone phosphate + Hydrogen Ion => NAD + Glycerol 3-phosphate; catalysed by Glycerol-3-phosphate dehydrogenase [NAD(+)], cytoplasmic (GPD1)
2. Heneicosanoyl-CoA + Glycerol 3-phosphate => Coenzyme A + LPA(21:0/0:0); catalysed by Dihydroxyacetone phosphate acyltransferase (GNPAT)
3. Transport: LPA(21:0/0:0) [Mitochondrial Outer Membrane] => LPA(21:0/0:0) [Endoplasmic Reticulum Membrane]
4. Anteisopentadecanoyl-CoA + LPA(21:0/0:0) => Coenzyme A + PA(21:0/a-15:0); catalysed by 1-acyl-sn-glycerol-3-phosphate acyltransferase alpha (AGPAT1)
5. Water + PA(21:0/a-15:0) => DG(21:0/a-15:0/0:0) + Phosphate; catalysed by Lipin 1 (LPIN1)
6. DG(21:0/a-15:0/0:0) + Isotridecanoyl-CoA => Coenzyme A + TG(21:0/a-15:0/i-13:0); catalysed by Diacylglycerol O-acyltransferase 1 (DGAT1)

Linked pathways
Glycolysis via Dihydroxyacetone phosphate

Proteins
Glycerol-3-phosphate dehydrogenase [NAD(+)], cytoplasmic (GPD1, Q5EA88); Dihydroxyacetone phosphate acyltransferase (GNPAT, A4IF87); Lipin 1 (LPIN1, E1BPE8); Diacylglycerol O-acyltransferase 1 (DGAT1, Q8MK44); 1-acyl-sn-glycerol-3-phosphate acyltransferase alpha (AGPAT1, Q95JH2)

Metabolites
Anteisopentadecanoyl-CoA; Coenzyme A; DG(21:0/a-15:0/0:0); Dihydroxyacetone phosphate; Glycerol 3-phosphate; Heneicosanoyl-CoA; Hydrogen Ion; Isotridecanoyl-CoA; LPA(21:0/0:0); NAD; NADH; PA(21:0/a-15:0); Phosphate; TG(21:0/a-15:0/i-13:0); Water